Glyoxylate and dicarboxylate metabolism in an organism or community that the file does not name
Subsystem of plastidial_model_duplicated_restricted_media_noATP_UB_5_21d_sbicolor_thylakoid (samseaver/omic_amn_mm), a genome-scale metabolic model of an organism or community that the file does not name. It holds 3 reactions.
The model file names no subsystems; reactions are grouped by the subsystem or pathway that their identifiers have in BiGG, VMH, KEGG or MetaCyc, so a group may be only a fragment of its pathway.

reaction | equation | compartment | EC | gene rule | PMID
rxn02251_d0: D-Ribulose 1,5-bisphosphate carboxy-lyase (dimerizing) | O2 + D-Ribulose 1,5-bisphosphate → 2 H+ + 3-Phosphoglycerate + 2-Phosphoglycolate | d0 | 4.1.1.-, 4.1.1.39 | - | -
rxn00980_d0: 2-Phosphoglycolate phosphohydrolase | 2-Phosphoglycolate + H2O → Phosphate + Glycolate | d0 | 3.1.3.18 | - | -
rxn00333_d0: (S)-2-Hydroxy-acid:oxygen 2-oxidoreductase | Glycolate + O2 → H2O2 + Glyoxalate | d0 | 1.1.3.15 | - | -